A KEGG organism pathway
Organism: Pseudonocardia sp. DSM 110487 (Prokaryotes > Bacteria > Actinomycetota > Pseudonocardia)
Projected from a reference pathway through KEGG orthologs, so not all of it need apply to this organism.
Only part of this genome's gene assignments is listed here.

Reaction sequence 1
1) 5-Phospho-alpha-D-ribose 1-diphosphate + L-Glutamine => 5-Phosphoribosylamine. 5-Phosphoribosylamine + Diphosphate + L-Glutamate <=> L-Glutamine + 5-Phospho-alpha-D-ribose 1-diphosphate + H2O (R01072, EC 2.4.2.14). Catalysed by amidophosphoribosyltransferase: purF (K1T35_02340).
2) 5-Phosphoribosylamine => 5'-Phosphoribosylglycinamide. ATP + 5-Phosphoribosylamine + Glycine <=> ADP + Orthophosphate + 5'-Phosphoribosylglycinamide (R04144, EC 6.3.4.13). Catalysed by phosphoribosylamine---glycine ligase: purD (K1T35_02215).
3) 5'-Phosphoribosylglycinamide => 5'-Phosphoribosyl-N-formylglycinamide. 10-Formyltetrahydrofolate + 5'-Phosphoribosylglycinamide <=> Tetrahydrofolate + 5'-Phosphoribosyl-N-formylglycinamide (R04325, EC 2.1.2.2). Catalysed by phosphoribosylglycinamide formyltransferase 1: purN (K1T35_42775).
4) 5'-Phosphoribosyl-N-formylglycinamide => 2-(Formamido)-N1-(5'-phosphoribosyl)acetamidine. ATP + 5'-Phosphoribosyl-N-formylglycinamide + L-Glutamine + H2O <=> ADP + Orthophosphate + 2-(Formamido)-N1-(5'-phosphoribosyl)acetamidine + L-Glutamate (R04463, EC 6.3.5.3). Catalysed by phosphoribosylformylglycinamidine synthase subunit PurS: purS (K1T35_02275); phosphoribosylformylglycinamidine synthase subunit PurQ / glutaminase: purQ (K1T35_02280); phosphoribosylformylglycinamidine synthase subunit PurL: purL (K1T35_02325).
5) 2-(Formamido)-N1-(5'-phosphoribosyl)acetamidine => Aminoimidazole ribotide. ATP + 2-(Formamido)-N1-(5'-phosphoribosyl)acetamidine <=> ADP + Orthophosphate + Aminoimidazole ribotide (R04208, EC 6.3.3.1). Catalysed by phosphoribosylformylglycinamidine cyclo-ligase: purM (K1T35_02345).
6) Aminoimidazole ribotide => 5-Carboxyamino-1-(5-phospho-D-ribosyl)imidazole. ATP + Aminoimidazole ribotide + HCO3- <=> ADP + Orthophosphate + 5-Carboxyamino-1-(5-phospho-D-ribosyl)imidazole (R07404, EC 6.3.4.18). Catalysed by 5-(carboxyamino)imidazole ribonucleotide synthase: K1T35_42040.
7) 5-Carboxyamino-1-(5-phospho-D-ribosyl)imidazole <=> 1-(5-Phospho-D-ribosyl)-5-amino-4-imidazolecarboxylate (R07405, EC 5.4.99.18). Catalysed by 5-(carboxyamino)imidazole ribonucleotide mutase: purE (K1T35_42035).
8) 1-(5-Phospho-D-ribosyl)-5-amino-4-imidazolecarboxylate <=> 1-(5'-Phosphoribosyl)-5-amino-4-(N-succinocarboxamide)-imidazole. ATP + 1-(5-Phospho-D-ribosyl)-5-amino-4-imidazolecarboxylate + L-Aspartate <=> ADP + Orthophosphate + 1-(5'-Phosphoribosyl)-5-amino-4-(N-succinocarboxamide)-imidazole (R04591, EC 6.3.2.6). Catalysed by phosphoribosylaminoimidazole-succinocarboxamide synthase: K1T35_02260.
9) 1-(5'-Phosphoribosyl)-5-amino-4-(N-succinocarboxamide)-imidazole <=> 1-(5'-Phosphoribosyl)-5-amino-4-imidazolecarboxamide. 1-(5'-Phosphoribosyl)-5-amino-4-(N-succinocarboxamide)-imidazole <=> Fumarate + 1-(5'-Phosphoribosyl)-5-amino-4-imidazolecarboxamide (R04559, EC 4.3.2.2). Catalysed by adenylosuccinate lyase: purB (K1T35_02255).
10) 1-(5'-Phosphoribosyl)-5-amino-4-imidazolecarboxamide => 1-(5'-Phosphoribosyl)-5-formamido-4-imidazolecarboxamide. 10-Formyltetrahydrofolate + 1-(5'-Phosphoribosyl)-5-amino-4-imidazolecarboxamide <=> Tetrahydrofolate + 1-(5'-Phosphoribosyl)-5-formamido-4-imidazolecarboxamide (R04560, EC 2.1.2.3). Catalysed by phosphoribosylaminoimidazolecarboxamide formyltransferase / IMP cyclohydrolase: purH (K1T35_42770).
11) 1-(5'-Phosphoribosyl)-5-formamido-4-imidazolecarboxamide <=> IMP. IMP + H2O <=> 1-(5'-Phosphoribosyl)-5-formamido-4-imidazolecarboxamide (R01127, EC 3.5.4.10). Catalysed by phosphoribosylaminoimidazolecarboxamide formyltransferase / IMP cyclohydrolase: purH.

Reaction sequence 2
1) Xanthine => Urate. Xanthine + NAD+ + H2O <=> Urate + NADH + H+ (R02103, EC 1.17.1.4). Catalysed by xanthine dehydrogenase YagR molybdenum-binding subunit: K1T35_03805, K1T35_11000, K1T35_15065, K1T35_16915, K1T35_17620, K1T35_18555, K1T35_36570; xanthine dehydrogenase YagS FAD-binding subunit: K1T35_03800, K1T35_10995, K1T35_15070, K1T35_16920, K1T35_17625, K1T35_18545, K1T35_36565.
2) Urate => 5-Hydroxyisourate. Urate + Oxygen + H2O <=> 5-Hydroxyisourate + Hydrogen peroxide (R02106, EC 1.7.3.3). Catalysed by urate oxidase: pucL (K1T35_26560).
3) 5-Hydroxyisourate => 5-Hydroxy-2-oxo-4-ureido-2,5-dihydro-1H-imidazole-5-carboxylate. 5-Hydroxyisourate + H2O <=> 5-Hydroxy-2-oxo-4-ureido-2,5-dihydro-1H-imidazole-5-carboxylate (R06601, EC 3.5.2.17). Catalysed by 5-hydroxyisourate hydrolase: uraH (K1T35_26565).
4) 5-Hydroxy-2-oxo-4-ureido-2,5-dihydro-1H-imidazole-5-carboxylate => (S)-Allantoin. 5-Hydroxy-2-oxo-4-ureido-2,5-dihydro-1H-imidazole-5-carboxylate <=> (S)-Allantoin + CO2 (R06604, EC 4.1.1.97). Catalysed by 2-oxo-4-hydroxy-4-carboxy-5-ureidoimidazoline decarboxylase: uraD (K1T35_26570).
5) (S)-Allantoin <=> Allantoate. (S)-Allantoin + H2O <=> Allantoate (R02425, EC 3.5.2.5). Catalysed by allantoinase: allB (K1T35_26480).
6) Allantoate <=> Urea. Allantoate + H2O <=> (S)-Ureidoglycolate + Urea (R02422, EC 3.5.3.4). Catalysed by allantoicase: alc (K1T35_26475).

Reaction sequence 3
1) IMP => Xanthosine 5'-phosphate. IMP + NAD+ + H2O <=> Xanthosine 5'-phosphate + NADH + H+ (R01130, EC 1.1.1.205). Catalysed by IMP dehydrogenase: K1T35_42860, guaB (K1T35_42865).
2) Xanthosine 5'-phosphate => GMP. ATP + Xanthosine 5'-phosphate + Ammonia <=> AMP + Diphosphate + GMP (R01230, EC 6.3.5.2). Catalysed by GMP synthase (glutamine-hydrolysing): guaA (K1T35_42855). Alternatively: ATP + Xanthosine 5'-phosphate + L-Glutamine + H2O <=> AMP + Diphosphate + GMP + L-Glutamate (R01231, EC 6.3.5.2). Catalysed by GMP synthase (glutamine-hydrolysing): guaA.
3) GMP <=> GDP. ATP + GMP <=> ADP + GDP (R00332, EC 2.7.4.8). Catalysed by guanylate kinase: gmk (K1T35_22720).
4) GDP <=> GTP. ATP + GDP <=> ADP + GTP (R00330, EC 2.7.4.6). Catalysed by nucleoside-diphosphate kinase: ndk (K1T35_10190).

Reaction sequence 4
1) IMP => N6-(1,2-Dicarboxyethyl)-AMP. GTP + IMP + L-Aspartate <=> GDP + Orthophosphate + N6-(1,2-Dicarboxyethyl)-AMP (R01135, EC 6.3.4.4). Catalysed by adenylosuccinate synthase: K1T35_46350.
2) N6-(1,2-Dicarboxyethyl)-AMP => AMP. N6-(1,2-Dicarboxyethyl)-AMP <=> Fumarate + AMP (R01083, EC 4.3.2.2). Catalysed by adenylosuccinate lyase: purB.
3) AMP <=> ADP. ATP + AMP <=> 2 ADP (R00127, EC 2.7.4.3). Catalysed by adenylate kinase: K1T35_43225.
4) ADP <=> ATP. ATP + NDP <=> ADP + Nucleoside triphosphate (R00331, EC 2.7.4.6). Catalysed by nucleoside-diphosphate kinase: ndk.

Reaction sequence 5
1) ADP => dADP. dADP + Thioredoxin disulfide + H2O <=> Thioredoxin + ADP (R02017, EC 1.17.4.1). Catalysed by ribonucleoside-diphosphate reductase alpha chain: K1T35_31365; ribonucleoside-diphosphate reductase beta chain: K1T35_43475.
2) dADP <=> dATP. ATP + dADP <=> ADP + dATP (R01137, EC 2.7.4.6). Catalysed by nucleoside-diphosphate kinase: ndk.
3) New starting compound: GDP => dGDP. dGDP + Thioredoxin disulfide + H2O <=> GDP + Thioredoxin (R02019, EC 1.17.4.1). Catalysed by ribonucleoside-diphosphate reductase alpha chain: K1T35_31365; ribonucleoside-diphosphate reductase beta chain: K1T35_43475.
4) dGDP <=> dGTP. ATP + dGDP <=> ADP + dGTP (R01857, EC 2.7.4.6). Catalysed by nucleoside-diphosphate kinase: ndk.
5) New starting compound: CDP => dCDP. dCDP + Thioredoxin disulfide + H2O <=> Thioredoxin + CDP (R02024, EC 1.17.4.1). Catalysed by ribonucleoside-diphosphate reductase alpha chain: K1T35_31365; ribonucleoside-diphosphate reductase beta chain: K1T35_43475.
6) dCDP => dCTP. ATP + dCDP <=> ADP + dCTP (R02326, EC 2.7.4.6). Catalysed by nucleoside-diphosphate kinase: ndk.
7) New starting compound: UDP => dUDP. dUDP + Thioredoxin disulfide + H2O <=> Thioredoxin + UDP (R02018, EC 1.17.4.1). Catalysed by ribonucleoside-diphosphate reductase alpha chain: K1T35_31365; ribonucleoside-diphosphate reductase beta chain: K1T35_43475.
8) dUDP => dUTP. ATP + dUDP <=> ADP + dUTP (R02331, EC 2.7.4.6). Catalysed by nucleoside-diphosphate kinase: ndk.

Reaction sequence 6 (genes listed for only part of it)
1) AMP => IMP. Reaction R00181.
2) IMP => Inosine. IMP + H2O <=> Inosine + Orthophosphate (R01126, EC 3.1.3.5). Catalysed by 5'-nucleotidase: K1T35_19220; 5'-nucleotidase: K1T35_38145; 5'/3'-nucleotidase: K1T35_25050, K1T35_45765.
3) From the substrate of step 1: AMP => Adenosine. AMP + H2O <=> Adenosine + Orthophosphate (R00183, EC 3.1.3.5). Catalysed by 5'-nucleotidase: K1T35_19220; 5'-nucleotidase: K1T35_38145; 5'/3'-nucleotidase: K1T35_25050, K1T35_45765.
4) Adenosine => Inosine. Adenosine + H2O <=> Inosine + Ammonia (R01560, EC 3.5.4.4). Catalysed by adenosine deaminase: add (K1T35_10525), K1T35_42435; purine-nucleoside/S-methyl-5'-thioadenosine phosphorylase / adenosine deaminase: pgeF (K1T35_30260).
5) Inosine <=> Hypoxanthine. Inosine + Orthophosphate <=> Hypoxanthine + alpha-D-Ribose 1-phosphate (R01863, EC 2.4.2.1). Catalysed by purine-nucleoside phosphorylase: K1T35_42240; purine-nucleoside/S-methyl-5'-thioadenosine phosphorylase / adenosine deaminase: pgeF.
6) Hypoxanthine => Xanthine. Hypoxanthine + NAD+ + H2O <=> Xanthine + NADH + H+ (R01768, EC 1.17.1.4). Catalysed by xanthine dehydrogenase YagR molybdenum-binding subunit: K1T35_03805, K1T35_11000, K1T35_15065, K1T35_16915, K1T35_17620, K1T35_18555, K1T35_36570; xanthine dehydrogenase YagS FAD-binding subunit: K1T35_03800, K1T35_10995, K1T35_15070, K1T35_16920, K1T35_17625, K1T35_18545, K1T35_36565.
7) Xanthine => Urate. Reaction R02103 (K1T35_03805, K1T35_11000, K1T35_15065, K1T35_16915, K1T35_17620, K1T35_18555, K1T35_36570, K1T35_03800, K1T35_10995, K1T35_15070, K1T35_16920, K1T35_17625, K1T35_18545, K1T35_36565), as in step 1 of reaction sequence 2.

Reaction sequence 7 (genes listed for only part of it)
1) GMP => Guanosine. GMP + H2O <=> Guanosine + Orthophosphate (R01227, EC 3.1.3.5). Catalysed by 5'-nucleotidase: K1T35_19220; 5'-nucleotidase: K1T35_38145; 5'/3'-nucleotidase: K1T35_25050, K1T35_45765.
2) Guanosine <=> Guanine. Guanosine + Orthophosphate <=> Guanine + alpha-D-Ribose 1-phosphate (R02147, EC 2.4.2.1). Catalysed by purine-nucleoside phosphorylase: K1T35_42240; purine-nucleoside/S-methyl-5'-thioadenosine phosphorylase / adenosine deaminase: pgeF.
3) Guanine => Xanthine. Reaction R01676.
4) Xanthine => Urate. Reaction R02103 (K1T35_03805, K1T35_11000, K1T35_15065, K1T35_16915, K1T35_17620, K1T35_18555, K1T35_36570, K1T35_03800, K1T35_10995, K1T35_15070, K1T35_16920, K1T35_17625, K1T35_18545, K1T35_36565), as in step 1 of reaction sequence 2.

Further reactions
D-Ribose 5-phosphate => 5-Phospho-alpha-D-ribose 1-diphosphate. ATP + D-Ribose 5-phosphate <=> AMP + 5-Phospho-alpha-D-ribose 1-diphosphate (R01049, EC 2.7.6.1). Catalysed by ribose-phosphate pyrophosphokinase: K1T35_04540, K1T35_14680.
1-(5'-Phosphoribosyl)-5-amino-4-imidazolecarboxamide <=> 5-Amino-4-imidazolecarboxyamide. 1-(5'-Phosphoribosyl)-5-amino-4-imidazolecarboxamide + Diphosphate <=> 5-Amino-4-imidazolecarboxyamide + 5-Phospho-alpha-D-ribose 1-diphosphate (R04378, EC 2.4.2.7). Catalysed by adenine phosphoribosyltransferase: K1T35_22280.
Adenine => Hypoxanthine. Adenine + H2O <=> Hypoxanthine + Ammonia (R01244, EC 3.5.4.2). Catalysed by adenine deaminase: K1T35_10675; adenine deaminase: K1T35_00405, add (K1T35_01055).
Hypoxanthine => IMP. IMP + Diphosphate <=> Hypoxanthine + 5-Phospho-alpha-D-ribose 1-diphosphate (R01132, EC 2.4.2.8). Catalysed by hypoxanthine phosphoribosyltransferase: hpt (K1T35_45695).
Adenine <=> Deoxyadenosine. Deoxyadenosine + Orthophosphate <=> Adenine + 2-Deoxy-D-ribose 1-phosphate (R02557, EC 2.4.2.1). Catalysed by purine-nucleoside phosphorylase: K1T35_42240.
dAMP <=> dADP. ATP + dAMP <=> ADP + dADP (R01547, EC 2.7.4.3). Catalysed by adenylate kinase: K1T35_43225.
dAMP <=> Deoxyadenosine. dAMP + H2O <=> Deoxyadenosine + Orthophosphate (R02088, EC 3.1.3.5). Catalysed by 5'-nucleotidase: K1T35_19220; 5'-nucleotidase: K1T35_38145; 5'/3'-nucleotidase: K1T35_25050, K1T35_45765.
Deoxyadenosine => Deoxyinosine. Deoxyadenosine + H2O <=> Deoxyinosine + Ammonia (R02556, EC 3.5.4.4). Catalysed by adenosine deaminase: add, K1T35_42435.
Deoxyinosine <=> Hypoxanthine. Deoxyinosine + Orthophosphate <=> Hypoxanthine + 2-Deoxy-D-ribose 1-phosphate (R02748, EC 2.4.2.1). Catalysed by purine-nucleoside phosphorylase: K1T35_42240.
AMP <=> Adenine. AMP + Diphosphate <=> Adenine + 5-Phospho-alpha-D-ribose 1-diphosphate (R00190, EC 2.4.2.7). Catalysed by adenine phosphoribosyltransferase: K1T35_22280.
Inosine => Hypoxanthine. Inosine + H2O <=> Hypoxanthine + D-Ribose (R01770, EC 3.2.2.2). Catalysed by inosine/uridine nucleosidase: K1T35_03950.
Adenosine <=> AMP. ATP + Adenosine <=> ADP + AMP (R00185, EC 2.7.1.20). Catalysed by adenosine kinase: K1T35_29290.
Adenosine <=> Adenine. Adenosine + Orthophosphate <=> Adenine + alpha-D-Ribose 1-phosphate (R01561, EC 2.4.2.1). Catalysed by purine-nucleoside phosphorylase: K1T35_42240; purine-nucleoside/S-methyl-5'-thioadenosine phosphorylase / adenosine deaminase: pgeF.
Xanthine => Xanthosine 5'-phosphate. Xanthosine 5'-phosphate + Diphosphate <=> Xanthine + 5-Phospho-alpha-D-ribose 1-diphosphate (R02142, EC 2.4.2.8). Catalysed by hypoxanthine phosphoribosyltransferase: hpt.
Xanthosine 5'-phosphate => Xanthosine. Xanthosine 5'-phosphate + H2O <=> Xanthosine + Orthophosphate (R02719, EC 3.1.3.5). Catalysed by 5'-nucleotidase: K1T35_19220; 5'-nucleotidase: K1T35_38145; 5'/3'-nucleotidase: K1T35_25050, K1T35_45765.
Xanthosine <=> Xanthine. Xanthosine + Orthophosphate <=> Xanthine + alpha-D-Ribose 1-phosphate (R02297, EC 2.4.2.1). Catalysed by purine-nucleoside phosphorylase: K1T35_42240.
(S)-Allantoin <=> (R)(-)-Allantoin (R03925, EC 5.1.99.3). Catalysed by allantoin racemase: K1T35_46425.
Urea => HCO3- + Ammonia. Urea + 2 H2O <=> HCO3- + 2 Ammonia (R13420, EC 3.5.1.5). Catalysed by urease subunit alpha: K1T35_13830, K1T35_46400; urease subunit beta: K1T35_46395; urease subunit gamma: K1T35_46390; urease subunit gamma/beta: K1T35_13835.
Carbamoyl phosphate => HCO3- + Ammonia. ATP + Ammonia + HCO3- <=> ADP + Carbamoyl phosphate + H2O (R00150, EC 2.7.2.2). Catalysed by carbamate kinase: K1T35_37620.
ADP => P1,P4-Bis(5'-adenosyl)tetraphosphate. ADP + ATP <=> Orthophosphate + P1,P4-Bis(5'-adenosyl)tetraphosphate (R00126, EC 2.7.7.53). Catalysed by ATP adenylyltransferase: K1T35_22010.
ATP => 3',5'-Cyclic AMP. ATP <=> 3',5'-Cyclic AMP + Diphosphate (R00089, EC 4.6.1.1). Catalysed by adenylate cyclase: K1T35_23225.
3',5'-Cyclic AMP => AMP. 3',5'-Cyclic AMP + H2O <=> AMP (R00191, EC 3.1.4.53). Catalysed by 3',5'-cyclic-AMP phosphodiesterase: K1T35_18605, K1T35_26035.
GMP => IMP. IMP + Ammonia + NADP+ <=> GMP + NADPH + H+ (R01134, EC 1.7.1.7). Catalysed by GMP reductase: K1T35_04980.
Guanine => GMP. GMP + Diphosphate <=> Guanine + 5-Phospho-alpha-D-ribose 1-diphosphate (R01229, EC 2.4.2.8). Catalysed by hypoxanthine phosphoribosyltransferase: hpt.
dGTP => dGMP. dGTP + H2O <=> dGMP + Diphosphate (R01855, EC 3.6.1.-). Catalysed by XTP/dITP diphosphohydrolase: rdgB (K1T35_07855).
dGMP <=> Deoxyguanosine. dGMP + H2O <=> Deoxyguanosine + Orthophosphate (R01968, EC 3.1.3.5). Catalysed by 5'-nucleotidase: K1T35_19220; 5'-nucleotidase: K1T35_38145; 5'/3'-nucleotidase: K1T35_25050, K1T35_45765.
dGMP <=> dGDP. ATP + dGMP <=> ADP + dGDP (R02090, EC 2.7.4.8). Catalysed by guanylate kinase: gmk.
N6-Succino-2-amino-2'-deoxyadenylate => dZMP. N6-Succino-2-amino-2'-deoxyadenylate <=> dZMP + Fumarate (R12851, EC 4.3.2.2). Catalysed by adenylosuccinate lyase: purB.
dZMP => dZDP. dZMP + ATP <=> dZDP + ADP (R12852, EC 2.7.4.8). Catalysed by guanylate kinase: gmk.
dZDP => dZTP. dZDP + ATP <=> dZTP + ADP (R12853, EC 2.7.4.6). Catalysed by nucleoside-diphosphate kinase: ndk.
Deoxyguanosine <=> Guanine. Deoxyguanosine + Orthophosphate <=> Guanine + 2-Deoxy-D-ribose 1-phosphate (R01969, EC 2.4.2.1). Catalysed by purine-nucleoside phosphorylase: K1T35_42240.
dGTP => Deoxyguanosine. dGTP + H2O <=> Deoxyguanosine + Triphosphate (R01856, EC 3.1.5.1). Catalysed by dGTPase: K1T35_12970, dgt (K1T35_23240).
GTP => Guanosine 3'-diphosphate 5'-triphosphate. ATP + GTP <=> AMP + Guanosine 3'-diphosphate 5'-triphosphate (R00429, EC 2.7.6.5). Catalysed by GTP diphosphokinase / guanosine-3',5'-bis(diphosphate) 3'-diphosphatase: K1T35_22285.
Guanosine 3'-diphosphate 5'-triphosphate <=> Guanosine 3',5'-bis(diphosphate). Guanosine 3'-diphosphate 5'-triphosphate + H2O <=> Guanosine 3',5'-bis(diphosphate) + Orthophosphate (R03409, EC 3.6.1.11, 3.6.1.40). Catalysed by exopolyphosphatase / guanosine-5'-triphosphate,3'-diphosphate pyrophosphatase: K1T35_04740, K1T35_44430.
Guanosine 3',5'-bis(diphosphate) <=> GDP. Guanosine 3',5'-bis(diphosphate) + H2O <=> GDP + Diphosphate (R00336, EC 3.1.7.2). Catalysed by GTP diphosphokinase / guanosine-3',5'-bis(diphosphate) 3'-diphosphatase: K1T35_22285.
GTP => 3',5'-Cyclic GMP. GTP <=> 3',5'-Cyclic GMP + Diphosphate (R00434, EC 4.6.1.1). Catalysed by adenylate cyclase: K1T35_23225.
IDP <=> ITP. ATP + IDP <=> ADP + ITP (R00722, EC 2.7.4.6). Catalysed by nucleoside-diphosphate kinase: ndk.
ITP => IMP. ITP + H2O <=> IMP + Diphosphate (R00720, EC 3.6.1.66). Catalysed by XTP/dITP diphosphohydrolase: rdgB.
alpha-D-Ribose 1-phosphate <=> D-Ribose 5-phosphate (R01057, EC 5.4.2.2). Catalysed by phosphoglucomutase: pgm (K1T35_12055).
XTP => Xanthosine 5'-phosphate. XTP + H2O <=> Xanthosine 5'-phosphate + Diphosphate (R02720, EC 3.6.1.66). Catalysed by XTP/dITP diphosphohydrolase: rdgB.
dIDP <=> dITP. ATP + dIDP <=> ADP + dITP (R03530, EC 2.7.4.6). Catalysed by nucleoside-diphosphate kinase: ndk.
dITP => 2'-Deoxyinosine 5'-phosphate. dITP + H2O <=> 2'-Deoxyinosine 5'-phosphate + Diphosphate (R03531, EC 3.6.1.66). Catalysed by XTP/dITP diphosphohydrolase: rdgB.
3'-AMP => Adenosine. 3'-AMP + H2O <=> Adenosine + Orthophosphate (R01562, EC 3.1.3.6). Catalysed by 5'/3'-nucleotidase: K1T35_25050, K1T35_45765.
Guanosine 3'-phosphate => Guanosine. Guanosine 3'-phosphate + H2O <=> Guanosine + Orthophosphate (R02148, EC 3.1.3.6). Catalysed by 5'/3'-nucleotidase: K1T35_25050, K1T35_45765.
Sulfate => Adenylyl sulfate. ATP + Sulfate <=> Diphosphate + Adenylyl sulfate (R00529, EC 2.7.7.4). Catalysed by sulfate adenylyltransferase subunit 1: K1T35_12500; sulfate adenylyltransferase subunit 2: K1T35_12505.
Adenylyl sulfate => P1,P4-Bis(5'-adenosyl)tetraphosphate. Adenylyl sulfate + ATP <=> Sulfate + P1,P4-Bis(5'-adenosyl)tetraphosphate (R01618, EC 2.7.7.53). Catalysed by ATP adenylyltransferase: K1T35_22010.

Name of this pathway: Purine metabolism - Pseudonocardia sp. DSM 110487
KEGG pathway psds00230
Class: Metabolism > Nucleotide metabolism

Modules complete in this genome
De novo purine biosynthesis, PRPP + glutamine => IMP (M00048)
Adenine ribonucleotide biosynthesis, IMP => ADP,ATP (M00049)
Guanine ribonucleotide biosynthesis, IMP => GDP,GTP (M00050)
Deoxyribonucleotide biosynthesis, ADP/GDP/CDP/UDP => dATP/dGTP/dCTP/dUTP (M00053)
PRPP biosynthesis, ribose-5P => PRPP (M00005)
Purine degradation, xanthine => urea (M00546)
